One subsystem of CP000712 (sDiegoMart/coralme), a genome-scale metabolic model of an organism or community that the file does not name: 14 reactions and 15 genes.
The model file names no subsystems; reactions are grouped by the subsystem or pathway that their identifiers have in BiGG, VMH, KEGG or MetaCyc, so a group may be only a fragment of its pathway.

- D-Glycerate 2-phosphate ⇌ H2O + Phosphoenolpyruvate in the cytosol. Enolase (EC 4.2.1.11), encoded by G_PA14_17320.
- ADP + H+ + Phosphoenolpyruvate → ATP + Pyruvate in the cytosol. Pyruvate kinase (EC 2.7.1.40), encoded by G_PA14_45050 or G_PA14_56240.
- ATP + H2O + Pyruvate → Phosphate + 2 H+ + AMP + Phosphoenolpyruvate in the cytosol. Phosphoenolpyruvate synthase (EC 2.7.9.2), encoded by G_PA14_41670.
- D-Fructose 1,6-bisphosphate ⇌ Dihydroxyacetone phosphate + Glyceraldehyde 3-phosphate in the cytosol. Fructose-bisphosphate aldolase (EC 4.1.2.13), encoded by G_PA14_07230.
- Dihydroxyacetone phosphate ⇌ Glyceraldehyde 3-phosphate in the cytosol. Triose-phosphate isomerase (EC 5.3.1.1), encoded by G_PA14_62830.
- Phosphate + Nicotinamide adenine dinucleotide + Glyceraldehyde 3-phosphate ⇌ H+ + Nicotinamide adenine dinucleotide - reduced + 3-Phospho-D-glyceroyl phosphate in the cytosol. Glyceraldehyde-3-phosphate dehydrogenase (EC 1.2.1.12, 1.2.1.59), encoded by G_PA14_22890 or G_PA14_25250.
- ATP + 3-Phospho-D-glycerate ⇌ ADP + 3-Phospho-D-glyceroyl phosphate in the cytosol. Phosphoglycerate kinase (EC 2.7.2.3), encoded by G_PA14_07190.
- H2O + Nicotinamide adenine dinucleotide phosphate + Glyceraldehyde 3-phosphate → 2 H+ + Nicotinamide adenine dinucleotide phosphate - reduced + 3-Phospho-D-glycerate in the cytosol. D-glyceraldehyde 3-phosphate:NADP+ oxidoreductase (EC 1.2.1.9, 1.2.1.12), encoded by G_PA14_34600 or G_PA14_25250.
- D-Glycerate 2-phosphate ⇌ 3-Phospho-D-glycerate in the cytosol. Phosphoglycerate mutase (EC 5.4.2.1, 5.4.2.11, 5.4.2.12), encoded by G_PA14_67770.
- H2O + D-Fructose 1,6-bisphosphate → Phosphate + D-Fructose 6-phosphate in the cytosol. Fructose-bisphosphatase (EC 3.1.3.11), encoded by G_PA14_67490.
- D-Glucose 6-phosphate ⇌ D-Fructose 6-phosphate in the cytosol. Glucose-6-phosphate isomerase (EC 5.3.1.9), encoded by G_PA14_62620.
- Phosphate + Glycogen → D-Glucose 1-phosphate in the cytosol. Glycogen phosphorylase (EC 2.4.1.1), encoded by G_PA14_36840.
- ATP + H+ + D-Glucose 1-phosphate → Diphosphate + ADPglucose in the cytosol. Glucose-1-phosphate adenylyltransferase (EC 2.7.7.27), no gene assigned.
- ADPglucose → ADP + H+ + Glycogen in the cytosol. Glycogen synthase (ADPGlc) (EC 2.4.1.21), encoded by G_PA14_36570.

Genes: G_PA14_17320, G_PA14_07230, G_PA14_67490, G_PA14_22890, G_PA14_25250, G_PA14_36840, G_PA14_36570, G_PA14_62620, G_PA14_07190, G_PA14_67770, G_PA14_41670, G_PA14_45050, G_PA14_56240, G_PA14_62830, G_PA14_34600

Subsystem: Glycolysis / Gluconeogenesis